Pathway: Lysine degradation - Rickettsia prowazekii RpGvF24
KEGG pathway rpv00310
Organism: Rickettsia prowazekii RpGvF24 (Prokaryotes > Bacteria > Alphaproteobacteria > Rickettsia)
Projected from a reference pathway through KEGG orthologs, so not all of it need apply to this organism.
Class: Metabolism > Amino acid metabolism

Reactions
* Crotonoyl-CoA => (S)-3-Hydroxybutanoyl-CoA. (S)-3-Hydroxybutanoyl-CoA <=> Crotonoyl-CoA + H2O (R03026, EC 4.2.1.17). Catalysed by 3-hydroxyacyl-CoA dehydrogenase / enoyl-CoA hydratase / 3-hydroxybutyryl-CoA epimerase: MA7_02675.
* (S)-3-Hydroxybutanoyl-CoA <=> Acetoacetyl-CoA. (S)-3-Hydroxybutanoyl-CoA + NAD+ <=> Acetoacetyl-CoA + NADH + H+ (R01975, EC 1.1.1.35). Catalysed by 3-hydroxyacyl-CoA dehydrogenase / enoyl-CoA hydratase / 3-hydroxybutyryl-CoA epimerase: MA7_02675.
* Acetoacetyl-CoA => Acetyl-CoA. 2 Acetyl-CoA <=> CoA + Acetoacetyl-CoA (R00238, EC 2.3.1.9). Catalysed by acetyl-CoA C-acetyltransferase: MA7_03560.
* [Dihydrolipoyllysine-residue succinyltransferase] S-glutaryldihydrolipoyllysine => Glutaryl-CoA. Glutaryl-CoA + Enzyme N6-(dihydrolipoyl)lysine <=> CoA + [Dihydrolipoyllysine-residue succinyltransferase] S-glutaryldihydrolipoyllysine (R02571, EC 2.3.1.61). Catalysed by 2-oxoglutarate dehydrogenase E2 component (dihydrolipoamide succinyltransferase): MA7_00865.
* Enzyme N6-(dihydrolipoyl)lysine => Enzyme N6-(lipoyl)lysine. Enzyme N6-(dihydrolipoyl)lysine + NAD+ <=> Enzyme N6-(lipoyl)lysine + NADH + H+ (R07618, EC 1.8.1.4). Catalysed by dihydrolipoyl dehydrogenase: MA7_02230, MA7_03895.
